One subsystem of AGORA2 Enterococcus faecium EnGen0312, a genome-scale metabolic model of Enterococcus faecium EnGen0312, version 2.01: 7 reactions and 19 genes.

- Farnesyl diphosphate <=> alpha-Farnesene + Diphosphate in the cytosol. (2E,6E)-farnesyl-diphosphate diphosphate-lyase(alpha-farnesene-forming), encoded by UKQ_RS15105 or aroC [WP_002289142.1].
- 2 H+ + Hydroxymethylglutaryl-CoA + 2 NADH => CoA + (R)-mevalonate + 2 NAD+ in the cytosol. Hydroxymethylglutaryl CoA reductase (ir) (EC 1.1.1.88), encoded by UKQ_RS0103980.
- ATP + (R)-mevalonate => (R)-5-phosphonatomevalonate(3-) + ADP + H+ in the cytosol. Mevalonate Kinase (ATP) Cytosol, encoded by (UKQ_RS15920 or mvk [WP_002288231.1]) or (UKQ_RS07745 or UKQ_RS10670 or WP_002305879.1 or E6A31_RS03055 [WP_002304270.1] or UKQ_RS0103485 or E6A31_RS12075 [WP_002285988.1] or UKQ_RS11800).
- (R)-5-phosphonatomevalonate(3-) + ATP => (R)-5-Diphosphomevalonate + ADP in the cytosol. Phosphomevalonate Kinase, Cytosol, encoded by UKQ_RS15910 or E6A31_RS01105 [WP_002288233.1].
- (R)-5-Diphosphomevalonate + ATP => ADP + CO2 + Isopentenyl diphosphate + phosphate in the cytosol. Diphosphomevalonate Decarboxylase, Cytosol, encoded by mvaD [WP_002300050.1] or UKQ_RS15915.
- Isopentenyl diphosphate <=> Dimethylallyl diphosphate in the cytosol. Isopentenyl-Diphosphate D-Isomerase (EC 5.3.3.2), encoded by UKQ_RS15905.
- CoA + H+ + Hydroxymethylglutaryl-CoA <=> Acetoacetyl-CoA + Acetyl-CoA + H2O in the cytosol. Hydroxymethylglutaryl CoA synthase (EC 2.3.3.10), encoded by UKQ_RS18960 or E6A31_RS04970 [WP_002289270.1].

Subsystem: Squalene and cholesterol synthesis